One subsystem of 2702.527 (emmamglass/bacterialvaginosis_interactions), a genome-scale metabolic model of Gardnerella vaginalis: 4 reactions and 3 genes.
The model file names no subsystems; reactions are grouped by the subsystem or pathway that their identifiers have in BiGG, VMH, KEGG or MetaCyc, so a group may be only a fragment of its pathway.
The model names genes by KEGG entries, such as gvh:HMPREF9231_0841. These are probably homologs, not this organism's own genes.

1. Valine Transaminase, EC 2.6.1.42, 2.6.1.6
   2-Oxoglutarate + L-Valine <-> 3-Methyl-2-oxobutanoate + L-Glutamate  (cytosol)
   Genes: gvh:HMPREF9231_0841

2. Isoleucine Transaminase, EC 2.6.1.42
   L-Isoleucine + 2-Oxoglutarate <-> 3MOP + L-Glutamate  (cytosol)
   Genes: gvh:HMPREF9231_0841

3. BRANCHED-CHAINAMINOTRANSFERLEU-RXN, EC 2.6.1.42, 2.6.1.6, 2.6.1.67
   L-Leucine + 2-Oxoglutarate <-> 4MOP + L-Glutamate  (cytosol)
   Genes: gvh:HMPREF9231_0841

4. Propionyl-Coa Carboxylase, EC 6.4.1.3
   ATP + Propionyl-CoA + H2CO3 -> D-methylmalonyl-CoA + ADP + Phosphate + H+  (cytosol)
   Genes: gvh:HMPREF9231_0304 or gvg:HMPREF0421_21230

Subsystem: Valine, leucine and isoleucine degradation